Murein Recycling in Escherichia coli str. K-12 substr. MG1655
Subsystem of Published model iAF1260, a genome-scale metabolic model of Escherichia coli str. K-12 substr. MG1655. It holds 38 reactions and 28 genes.
The model file names no subsystems; reactions are grouped by the subsystem or pathway that their identifiers have in BiGG, VMH, KEGG or MetaCyc, so a group may be only a fragment of its pathway.

1. D-alanine-D-alanine dipeptidase (ALAALAD), EC 3.4.13.22
   D-Alanyl-D-alanine + H2O -> 2 D-Alanine  (cytosol)
   Genes: ddpX

2. murein D,D-endopeptidase (murein3px4p) (periplasm) (MDDEP2pp)
   H2O + two disacharide linked murein units, tripeptide crosslinked tetrapeptide (A2pm->D-ala) (middle of chain) -> two linked disacharide tetrapeptide and tripeptide murein units (uncrosslinked, middle of chain)  (periplasm)
   Genes: dacB or pbpG or mepA

3. murein lytic transglycosylase (murein4p3p) (periplasm) (MLTGY2pp)
   two linked disacharide tetrapeptide and tripeptide murein units (uncrosslinked, middle of chain) -> N-Acetyl-D-glucosamine(anhydrous)N-Acetylmuramyl-tripeptide + N-Acetyl-D-glucosamine(anhydrous)N-Acetylmuramyl-tetrapeptide  (periplasm)
   Genes: mltB or mltC or mltA or slt or emtA

4. N-Acetyl-D-glucosamine(anhydrous)N-Acetylmuramyl-tripeptide amidase (periplasm) (AGM3PApp)
   N-Acetyl-D-glucosamine(anhydrous)N-Acetylmuramyl-tripeptide + H2O -> L-alanine-D-glutamate-meso-2,6-diaminoheptanedioate + N-Acetyl-D-glucosamine(anhydrous)N-Acetylmuramic acid  (periplasm)
   Genes: amiA or amiB or amiC

5. tripeptide (LalaDgluMdap) transport via ABC system (periplasm) (3PEPTabcpp)
   L-alanine-D-glutamate-meso-2,6-diaminoheptanedioate [periplasm] + ATP [cytosol] + H2O [cytosol] -> L-alanine-D-glutamate-meso-2,6-diaminoheptanedioate [cytosol] + ADP [cytosol] + H+ [cytosol] + Phosphate [cytosol]
   Genes: oppF and oppB and oppC and mppA and oppD

6. L-alanyl-gamma-D-glutamyl-meso-diaminopimelate hydrolase (LADGMDH)
   L-alanine-D-glutamate-meso-2,6-diaminoheptanedioate + H2O -> meso-2,6-Diaminoheptanedioate + L-alanine-D-glutamate  (cytosol)
   Genes: mpaA

7. L-alanyl-gamma-glutamate epimerase (ALAGLUE), EC 5.1.1.20
   L-alanine-D-glutamate <-> L-alanine-L-glutamate  (cytosol)
   Genes: ycjG

8. L-alanyl-gamma-L-glutamate peptidase (LALGP), EC 3.4.13.18
   L-alanine-L-glutamate + H2O -> L-Alanine + L-Glutamate  (cytosol)
   Genes: pepD

9. UDP-N-acetylmuramate:L-alanyl-gamma-D-glutamyl-meso-diaminopimelate ligase (UM3PL)
   L-alanine-D-glutamate-meso-2,6-diaminoheptanedioate + ATP + UDP-N-acetylmuramate -> ADP + H+ + Phosphate + UDP-N-acetylmuramoyl-L-alanyl-D-gamma-glutamyl-meso-2,6-diaminopimelate  (cytosol)
   Genes: mpl

10. GlcNAc-anhMurNAc transport in via proton symport (periplasm) (AGMt2pp)
   N-Acetyl-D-glucosamine(anhydrous)N-Acetylmuramic acid [periplasm] + H+ [periplasm] -> N-Acetyl-D-glucosamine(anhydrous)N-Acetylmuramic acid [cytosol] + H+ [cytosol]
   Genes: ampG

11. N-Acetyl-D-glucosamine(anhydrous)N-Acetylmuramyl beta -1,4-N-acetylglucosaminidase (AGMH)
   N-Acetyl-D-glucosamine(anhydrous)N-Acetylmuramic acid + H2O -> N-Acetyl-D-glucosamine + 1,6-anhydrous-N-Acetylmuramate  (cytosol)
   Genes: nagZ

12. N-acetylglucosamine kinase (ACGAMK), EC 2.7.1.59
   N-Acetyl-D-glucosamine + ATP -> N-Acetyl-D-glucosamine 6-phosphate + ADP + H+  (cytosol)
   Genes: nagK

13. 1,6-anhydrous-N-Acetylmuramate kinase (ANHMK)
   1,6-anhydrous-N-Acetylmuramate + ATP + H2O -> N-acetylmuramate 6-phosphate + ADP + H+  (cytosol)
   Genes: anmK

14. GlcNAc-anhMurNAc tripeptide transport in via proton symport (periplasm) (AGM3Pt2pp)
   N-Acetyl-D-glucosamine(anhydrous)N-Acetylmuramyl-tripeptide [periplasm] + H+ [periplasm] -> N-Acetyl-D-glucosamine(anhydrous)N-Acetylmuramyl-tripeptide [cytosol] + H+ [cytosol]
   Genes: ampG

15. N-Acetyl-D-glucosamine(anhydrous)N-Acetylmuramyl-tripeptide amidase (AGM3PA)
   N-Acetyl-D-glucosamine(anhydrous)N-Acetylmuramyl-tripeptide + H2O -> L-alanine-D-glutamate-meso-2,6-diaminoheptanedioate + N-Acetyl-D-glucosamine(anhydrous)N-Acetylmuramic acid  (cytosol)
   Genes: ampD

16. N-Acetyl-D-glucosamine(anhydrous)N-Acetylmuramyl-tripeptide beta -1,4-N-acetylglucosaminidase (AGM3PH)
   N-Acetyl-D-glucosamine(anhydrous)N-Acetylmuramyl-tripeptide + H2O -> N-Acetyl-D-glucosamine + 1,6-anhydrous-N-Acetylmuramyl-tripeptide  (cytosol)
   Genes: nagZ

17. anhydrous-N-Acetylmuramyl-tripeptide amidase (AM3PA)
   1,6-anhydrous-N-Acetylmuramyl-tripeptide + H2O -> L-alanine-D-glutamate-meso-2,6-diaminoheptanedioate + 1,6-anhydrous-N-Acetylmuramate  (cytosol)
   Genes: ampD

18. N-Acetyl-D-glucosamine(anhydrous)N-Acetylmuramyl-tetrapeptide amidase (periplasm) (AGM4PApp)
   N-Acetyl-D-glucosamine(anhydrous)N-Acetylmuramyl-tetrapeptide + H2O -> L-alanine-D-glutamate-meso-2,6-diaminoheptanedioate-D-alanine + N-Acetyl-D-glucosamine(anhydrous)N-Acetylmuramic acid  (periplasm)
   Genes: amiA or amiB or amiC

19. tetrapeptide L,D-carboxypeptidase (periplasm) (4PCPpp)
   L-alanine-D-glutamate-meso-2,6-diaminoheptanedioate-D-alanine + H2O -> L-alanine-D-glutamate-meso-2,6-diaminoheptanedioate + D-Alanine  (periplasm)

20. tetrapeptide (LalaDgluMdapDala) transport via ABC system (periplasm) (4PEPTabcpp)
   L-alanine-D-glutamate-meso-2,6-diaminoheptanedioate-D-alanine [periplasm] + ATP [cytosol] + H2O [cytosol] -> L-alanine-D-glutamate-meso-2,6-diaminoheptanedioate-D-alanine [cytosol] + ADP [cytosol] + H+ [cytosol] + Phosphate [cytosol]
   Genes: oppF and oppC and oppB and oppA and oppD

21. tetrapeptide L,D-carboxypeptidase (4PCP)
   L-alanine-D-glutamate-meso-2,6-diaminoheptanedioate-D-alanine + H2O -> L-alanine-D-glutamate-meso-2,6-diaminoheptanedioate + D-Alanine  (cytosol)
   Genes: ldcA

22. UDP-N-acetylmuramate:L-alanyl-gamma-D-glutamyl-meso-diaminopimelate-D-alanine ligase (UM4PL)
   L-alanine-D-glutamate-meso-2,6-diaminoheptanedioate-D-alanine + ATP + UDP-N-acetylmuramate -> ADP + H+ + Phosphate + UDP-N-acetylmuramoyl-L-alanyl-D-gamma-glutamyl-meso-2,6-diaminopimelate-D-alanine  (cytosol)
   Genes: mpl

23. UDP-N-acetylmuramoyl-L-alanyl-D-gamma-glutamyl-meso-2,6-diaminopimelate-D-alanine L,D-carboxypeptidase (UM4PCP)
   H2O + UDP-N-acetylmuramoyl-L-alanyl-D-gamma-glutamyl-meso-2,6-diaminopimelate-D-alanine -> D-Alanine + UDP-N-acetylmuramoyl-L-alanyl-D-gamma-glutamyl-meso-2,6-diaminopimelate  (cytosol)
   Genes: ldcA

24. N-Acetyl-D-glucosamine(anhydrous)N-Acetylmuramyl-tetrapeptide L,D-carboxypeptidase (periplasmic) (AGM4PCPpp)
   N-Acetyl-D-glucosamine(anhydrous)N-Acetylmuramyl-tetrapeptide + H2O -> D-Alanine + N-Acetyl-D-glucosamine(anhydrous)N-Acetylmuramyl-tripeptide  (periplasm)

25. GlcNAc-anhMurNAc tetrapeptide transport in via proton symport (periplasm) (AGM4Pt2pp)
   N-Acetyl-D-glucosamine(anhydrous)N-Acetylmuramyl-tetrapeptide [periplasm] + H+ [periplasm] -> N-Acetyl-D-glucosamine(anhydrous)N-Acetylmuramyl-tetrapeptide [cytosol] + H+ [cytosol]
   Genes: ampG

26. N-Acetyl-D-glucosamine(anhydrous)N-Acetylmuramyl-tetrapeptide amidase (AGM4PA)
   N-Acetyl-D-glucosamine(anhydrous)N-Acetylmuramyl-tetrapeptide + H2O -> L-alanine-D-glutamate-meso-2,6-diaminoheptanedioate-D-alanine + N-Acetyl-D-glucosamine(anhydrous)N-Acetylmuramic acid  (cytosol)
   Genes: ampD

27. N-Acetyl-D-glucosamine(anhydrous)N-Acetylmuramyl-tetrapeptide L,D-carboxypeptidase (AGM4PCP)
   N-Acetyl-D-glucosamine(anhydrous)N-Acetylmuramyl-tetrapeptide + H2O -> D-Alanine + N-Acetyl-D-glucosamine(anhydrous)N-Acetylmuramyl-tripeptide  (cytosol)
   Genes: ldcA

28. N-Acetyl-D-glucosamine(anhydrous)N-Acetylmuramyl-tetrapeptide beta -1,4-N-acetylglucosaminidase (AGM4PH)
   N-Acetyl-D-glucosamine(anhydrous)N-Acetylmuramyl-tetrapeptide + H2O -> N-Acetyl-D-glucosamine + 1,6-anhydrous-N-Acetylmuramyl-tetrapeptide  (cytosol)
   Genes: nagZ

29. anhydrous-N-Acetylmuramyl-tetrapeptide amidase (AM4PA)
   1,6-anhydrous-N-Acetylmuramyl-tetrapeptide + H2O -> L-alanine-D-glutamate-meso-2,6-diaminoheptanedioate-D-alanine + 1,6-anhydrous-N-Acetylmuramate  (cytosol)
   Genes: ampD

30. anhydrous-N-Acetylmuramyl-tetrapeptide L,D-carboxypeptidase (AM4PCP)
   1,6-anhydrous-N-Acetylmuramyl-tetrapeptide + H2O -> D-Alanine + 1,6-anhydrous-N-Acetylmuramyl-tripeptide  (cytosol)
   Genes: ldcA

31. murein D,D-endopeptidase (murein5px4p) (periplasm) (MDDEP3pp)
   H2O + two disacharide linked murein units, pentapeptide crosslinked tetrapeptide (A2pm->D-ala) (middle of chain) -> two linked disacharide pentapeptide and tetrapeptide murein units (uncrosslinked, middle of chain)  (periplasm)
   Genes: dacB or pbpG or mepA

32. murein D,D-endopeptidase (murein4px4px4p) (periplasm) (MDDEP4pp)
   H2O + three disacharide linked murein units (tetrapeptide crosslinked tetrapeptide (A2pm->D-ala) & tetrapeptide corsslinked tetrapeptide (A2pm->D-ala)) (middle of chain) -> three disacharide linked murein units (tetrapeptide crosslinked tetrapeptide (A2pm->D-ala), one uncrosslinked tetrapaptide) (middle of chain)  (periplasm)
   Genes: dacB or pbpG or mepA

33. murein lytic transglycosylase (murein4px4p4p) (periplasm) (MLTGY4pp)
   three disacharide linked murein units (tetrapeptide crosslinked tetrapeptide (A2pm->D-ala), one uncrosslinked tetrapaptide) (middle of chain) -> N-Acetyl-D-glucosamine(anhydrous)N-Acetylmuramyl-tetrapeptide + two disacharide linked murein units, tetrapeptide corsslinked tetrapeptide (A2pm->D-ala) (middle of chain)  (periplasm)
   Genes: mltA or emtA or slt or mltC or mltB

34. murein D,D-endopeptidase (murein4px4p) (periplasm) (MDDEP1pp)
   H2O + two disacharide linked murein units, tetrapeptide corsslinked tetrapeptide (A2pm->D-ala) (middle of chain) -> two linked disacharide tetrapeptide murein units (uncrosslinked, middle of chain)  (periplasm)
   Genes: dacB or pbpG or mepA

35. murein lytic transglycosylase (murein4p4p) (periplasm) (MLTGY1pp)
   two linked disacharide tetrapeptide murein units (uncrosslinked, middle of chain) -> 2 N-Acetyl-D-glucosamine(anhydrous)N-Acetylmuramyl-tetrapeptide  (periplasm)
   Genes: mltB or mltC or mltA or slt or emtA

36. murein L,D-endopeptidase (murein3px3p) (periplasm) (MLDEP1pp)
   H2O + two disacharide linked murein units, tripeptide crosslinked tripeptide (A2pm->A2pm) (middle of chain) -> two linked disacharide tripeptide murein units (uncrosslinked, middle of chain)  (periplasm)

37. murein lytic transglycosylase (murein3p3p) (periplasm) (MLTGY3pp)
   two linked disacharide tripeptide murein units (uncrosslinked, middle of chain) -> 2 N-Acetyl-D-glucosamine(anhydrous)N-Acetylmuramyl-tripeptide  (periplasm)
   Genes: mltB or mltC or mltA or slt or emtA

38. murein L,D-endopeptidase (murein5px3p) (periplasm) (MLDEP2pp)
   H2O + two disacharide linked murein units, pentapeptide corsslinked tripeptide (A2pm->A2pm) (middle of chain) -> two linked disacharide pentapeptide and tripeptide murein units (uncrosslinked, middle of chain)  (periplasm)